Organism: Homo sapiens
Category: Metabolic

## Description
A triglyceride (TG, triacylglycerol, TAG, or triacylglyceride) is an ester derived from glycerol and three fatty acids. Triglycerides are the main constituents of body fat in humans and other animals, as well as vegetable fat. They are also present in the blood to enable the bidirectional transference of adipose fat and blood glucose from the liver, and are a major component of human skin oils. (Wikipedia) De novo biosynthesis of triglycerides is also known as the phosphatidic acid pathway, and it is mainly associated with the liver and adipose tissue. All membrane-localized enzymes are coloured dark green in the image. First, dihydroxyacetone phosphate (or glycerone phosphate) from glycolysis is used by the cytosolic enzyme glycerol-3-phosphate dehydrogenase [NAD(+)] to synthesize sn-glycerol 3-phosphate. Second, the mitochondrial outer membrane enzyme glycerol-3-phosphate acyltransferase esterifies an acyl-group to the sn-1 position of sn-glycerol 3-phosphate to form 1-acyl-sn-glycerol 3-phosphate (lysophosphatidic acid or LPA). The next three steps are localized to the endoplasmic reticulum membrane. The enzyme 1-acyl-sn-glycerol-3-phosphate acyltransferase converts LPA into phosphatidic acid (1,2-diacyl-sn-glycerol 3-phosphate) by esterifying an acyl-group to the sn-2 position of the glycerol backbone. Next, magnesium-dependent phosphatidate phosphatase catalyzes the conversion of phosphatidic acid into diacylglycerol. Last, the enzyme diacylglycerol O-acyltransferase synthesizes triacylglycerol from diacylglycerol and a fatty acyl-CoA.

## Proteins
Glycerol-3-phosphate acyltransferase 1, mitochondrial (GPAM, Q9HCL2); Glycerol-3-phosphate dehydrogenase [NAD(+)], cytoplasmic (GPD1, P21695); 1-acyl-sn-glycerol-3-phosphate acyltransferase alpha (AGPAT1, Q99943); Diacylglycerol O-acyltransferase 1 (DGAT1, O75907); Phosphatidate phosphatase LPIN1 (LPIN1, Q14693)

## Metabolites
Adrenoyl-CoA; Coenzyme A; DG(22:4(7Z,10Z,13Z,16Z)/20:4(8Z,11Z,14Z,17Z)/0:0); Dihydroxyacetone phosphate; Eicosatetraenoyl-CoA; Glycerol 3-phosphate; Hydrogen Ion; LPA(22:4(7Z,10Z,13Z,16Z)/0:0); NAD; NADH; PA(22:4(7Z,10Z,13Z,16Z)/20:4(8Z,11Z,14Z,17Z)); Phosphate; TG(22:4(7Z,10Z,13Z,16Z)/20:4(8Z,11Z,14Z,17Z)/22:4(7Z,10Z,13Z,16Z)); Water

## Reactions
1. NADH + Dihydroxyacetone phosphate + Hydrogen Ion => NAD + Glycerol 3-phosphate; catalysed by Glycerol-3-phosphate dehydrogenase [NAD(+)], cytoplasmic (GPD1)
2. Glycerol 3-phosphate + Adrenoyl-CoA => Coenzyme A + LPA(22:4(7Z,10Z,13Z,16Z)/0:0); catalysed by Glycerol-3-phosphate acyltransferase 1, mitochondrial (GPAM)
3. LPA(22:4(7Z,10Z,13Z,16Z)/0:0) + Eicosatetraenoyl-CoA => Coenzyme A + PA(22:4(7Z,10Z,13Z,16Z)/20:4(8Z,11Z,14Z,17Z)); catalysed by 1-acyl-sn-glycerol-3-phosphate acyltransferase alpha (AGPAT1)
4. Water + PA(22:4(7Z,10Z,13Z,16Z)/20:4(8Z,11Z,14Z,17Z)) => DG(22:4(7Z,10Z,13Z,16Z)/20:4(8Z,11Z,14Z,17Z)/0:0) + Phosphate; catalysed by Phosphatidate phosphatase LPIN1 (LPIN1)
5. DG(22:4(7Z,10Z,13Z,16Z)/20:4(8Z,11Z,14Z,17Z)/0:0) + Adrenoyl-CoA => Coenzyme A + TG(22:4(7Z,10Z,13Z,16Z)/20:4(8Z,11Z,14Z,17Z)/22:4(7Z,10Z,13Z,16Z)); catalysed by Diacylglycerol O-acyltransferase 1 (DGAT1)

## Linked pathways
Glycolysis via Dihydroxyacetone phosphate

## References
PMID 18238778, PMID 21873652, PMID 16214399, PMID 8944226, PMID 24549054, PMID 7772607, PMID 14702039, PMID 17974005

Pathway: De Novo Triacylglycerol Biosynthesis TG(22:4(7Z,10Z,13Z,16Z)/20:4(8Z,11Z,14Z,17Z)/22:4(7Z,10Z,13Z,16Z)) (SMP0025404, PW026279)